Murein Recycling in an organism or community that the file does not name
Subsystem of AP014655.1 (sDiegoMart/coralme), a genome-scale metabolic model of an organism or community that the file does not name. It holds 25 reactions and 15 genes.
The model file names no subsystems; reactions are grouped by the subsystem or pathway that their identifiers have in BiGG, VMH, KEGG or MetaCyc, so a group may be only a fragment of its pathway.

1. Murein D,D-endopeptidase (murein3px4p) (periplasm), EC 3.4.16.4, 3.4.21.-
   H2O + Two disacharide linked murein units, tripeptide crosslinked tetrapeptide (A2pm->D-ala) (middle of chain) => Two linked disacharide tetrapeptide and tripeptide murein units (uncrosslinked, middle of chain)  (periplasm)
   Genes: G_PA14_24690 [MT1_1993] or G_PA14_53020 [MT1_0266]
   MetaNetX MNXR101435

2. Murein lytic transglycosylase (murein4p3p) (periplasm), EC 3.2.1.-
   Two linked disacharide tetrapeptide and tripeptide murein units (uncrosslinked, middle of chain) => N-Acetyl-D-glucosamine(anhydrous)N-Acetylmuramyl-tripeptide + N-Acetyl-D-glucosamine(anhydrous)N-Acetylmuramyl-tetrapeptide  (periplasm)
   Genes: G_PA14_12080 [MT1_0949] or G_PA14_15720 [MT1_1531] or G_PA14_25000 [MT1_2819]
   MetaNetX MNXR143246

3. N-Acetyl-D-glucosamine(anhydrous)N-Acetylmuramyl-tripeptide amidase (periplasm), EC 3.5.1.28
   H2O + N-Acetyl-D-glucosamine(anhydrous)N-Acetylmuramyl-tripeptide => L-alanine-D-glutamate-meso-2,6-diaminoheptanedioate + N-Acetyl-D-glucosamine(anhydrous)N-Acetylmuramic acid  (periplasm)
   Genes: G_PA14_65370 [MT1_1102]
   MetaNetX MNXR95543

4. Tripeptide (LalaDgluMdap) transport via ABC system (periplasm)
   ATP [cytosol] + H2O [cytosol] + L-alanine-D-glutamate-meso-2,6-diaminoheptanedioate [periplasm] => ADP [cytosol] + Phosphate [cytosol] + H+ [cytosol] + L-alanine-D-glutamate-meso-2,6-diaminoheptanedioate [cytosol]
   Genes: G_PA14_41130 [MT1_2584] or G_PA14_41140 [MT1_2585] or G_PA14_41150 [MT1_2586] or G_PA14_41160 [MT1_2587]
   MetaNetX MNXR94970

5. UDP-N-acetylmuramate:L-alanyl-gamma-D-glutamyl-meso-diaminopimelate ligase, EC 6.3.2.-
   ATP + L-alanine-D-glutamate-meso-2,6-diaminoheptanedioate + UDP-N-acetylmuramate => ADP + Phosphate + H+ + UDP-N-acetylmuramoyl-L-alanyl-D-gamma-glutamyl-meso-2,6-diaminopimelate  (cytosol)
   Genes: G_PA14_11845 [MT1_1084]
   MetaNetX MNXR143440

6. GlcNAc-anhMurNAc transport in via proton symport (periplasm)
   H+ [periplasm] + N-Acetyl-D-glucosamine(anhydrous)N-Acetylmuramic acid [periplasm] => H+ [cytosol] + N-Acetyl-D-glucosamine(anhydrous)N-Acetylmuramic acid [cytosol]
   Genes: G_PA14_57100 [MT1_1410]
   MetaNetX MNXR95555

7. N-Acetyl-D-glucosamine(anhydrous)N-Acetylmuramyl beta -1,4-N-acetylglucosaminidase, EC 3.2.1.52
   H2O + N-Acetyl-D-glucosamine(anhydrous)N-Acetylmuramic acid => N-Acetyl-D-glucosamine + 1,6-anhydrous-N-Acetylmuramate  (cytosol)
   Genes: G_PA14_25195 [MT1_2939]
   MetaNetX MNXR95550

8. 1,6-anhydrous-N-Acetylmuramate kinase, EC 2.7.1.170
   ATP + H2O + 1,6-anhydrous-N-Acetylmuramate => ADP + H+ + N-acetylmuramate 6-phosphate  (cytosol)
   Genes: G_PA14_08520 [MT1_4149]
   MetaNetX MNXR95840

9. GlcNAc-anhMurNAc tripeptide transport in via proton symport (periplasm)
   H+ [periplasm] + N-Acetyl-D-glucosamine(anhydrous)N-Acetylmuramyl-tripeptide [periplasm] => H+ [cytosol] + N-Acetyl-D-glucosamine(anhydrous)N-Acetylmuramyl-tripeptide [cytosol]
   Genes: G_PA14_57100 [MT1_1410]
   MetaNetX MNXR95545

10. N-Acetyl-D-glucosamine(anhydrous)N-Acetylmuramyl-tripeptide amidase
   H2O + N-Acetyl-D-glucosamine(anhydrous)N-Acetylmuramyl-tripeptide => L-alanine-D-glutamate-meso-2,6-diaminoheptanedioate + N-Acetyl-D-glucosamine(anhydrous)N-Acetylmuramic acid  (cytosol)
   Genes: G_PA14_58670 [MT1_1142]
   MetaNetX MNXR95543

11. N-Acetyl-D-glucosamine(anhydrous)N-Acetylmuramyl-tripeptide beta -1,4-N-acetylglucosaminidase, EC 3.2.1.52
   H2O + N-Acetyl-D-glucosamine(anhydrous)N-Acetylmuramyl-tripeptide => N-Acetyl-D-glucosamine + 1,6-anhydrous-N-Acetylmuramyl-tripeptide  (cytosol)
   Genes: G_PA14_25195 [MT1_2939]
   MetaNetX MNXR95544

12. Anhydrous-N-Acetylmuramyl-tripeptide amidase
   H2O + 1,6-anhydrous-N-Acetylmuramyl-tripeptide => L-alanine-D-glutamate-meso-2,6-diaminoheptanedioate + 1,6-anhydrous-N-Acetylmuramate  (cytosol)
   Genes: G_PA14_58670 [MT1_1142]
   MetaNetX MNXR95792

13. N-Acetyl-D-glucosamine(anhydrous)N-Acetylmuramyl-tetrapeptide amidase (periplasm), EC 3.5.1.28
   H2O + N-Acetyl-D-glucosamine(anhydrous)N-Acetylmuramyl-tetrapeptide => L-alanine-D-glutamate-meso-2,6-diaminoheptanedioate-D-alanine + N-Acetyl-D-glucosamine(anhydrous)N-Acetylmuramic acid  (periplasm)
   Genes: G_PA14_65370 [MT1_1102]
   MetaNetX MNXR95546

14. Tetrapeptide (LalaDgluMdapDala) transport via ABC system (periplasm)
   ATP [cytosol] + H2O [cytosol] + L-alanine-D-glutamate-meso-2,6-diaminoheptanedioate-D-alanine [periplasm] => ADP [cytosol] + Phosphate [cytosol] + H+ [cytosol] + L-alanine-D-glutamate-meso-2,6-diaminoheptanedioate-D-alanine [cytosol]
   Genes: G_PA14_41130 [MT1_2584] or G_PA14_41140 [MT1_2585] or G_PA14_41150 [MT1_2586] or G_PA14_41160 [MT1_2587]
   MetaNetX MNXR95050

15. UDP-N-acetylmuramate:L-alanyl-gamma-D-glutamyl-meso-diaminopimelate-D-alanine ligase, EC 6.3.2.-
   ATP + L-alanine-D-glutamate-meso-2,6-diaminoheptanedioate-D-alanine + UDP-N-acetylmuramate => ADP + Phosphate + H+ + UDP-N-acetylmuramoyl-L-alanyl-D-gamma-glutamyl-meso-2,6-diaminopimelate-D-alanine  (cytosol)
   Genes: G_PA14_11845 [MT1_1084]
   MetaNetX MNXR143441

16. GlcNAc-anhMurNAc tetrapeptide transport in via proton symport (periplasm)
   H+ [periplasm] + N-Acetyl-D-glucosamine(anhydrous)N-Acetylmuramyl-tetrapeptide [periplasm] => H+ [cytosol] + N-Acetyl-D-glucosamine(anhydrous)N-Acetylmuramyl-tetrapeptide [cytosol]
   Genes: G_PA14_57100 [MT1_1410]
   MetaNetX MNXR95549

17. N-Acetyl-D-glucosamine(anhydrous)N-Acetylmuramyl-tetrapeptide amidase
   H2O + N-Acetyl-D-glucosamine(anhydrous)N-Acetylmuramyl-tetrapeptide => L-alanine-D-glutamate-meso-2,6-diaminoheptanedioate-D-alanine + N-Acetyl-D-glucosamine(anhydrous)N-Acetylmuramic acid  (cytosol)
   Genes: G_PA14_58670 [MT1_1142]
   MetaNetX MNXR95546

18. N-Acetyl-D-glucosamine(anhydrous)N-Acetylmuramyl-tetrapeptide beta -1,4-N-acetylglucosaminidase, EC 3.2.1.52
   H2O + N-Acetyl-D-glucosamine(anhydrous)N-Acetylmuramyl-tetrapeptide => N-Acetyl-D-glucosamine + 1,6-anhydrous-N-Acetylmuramyl-tetrapeptide  (cytosol)
   Genes: G_PA14_25195 [MT1_2939]
   MetaNetX MNXR95548

19. Anhydrous-N-Acetylmuramyl-tetrapeptide amidase
   H2O + 1,6-anhydrous-N-Acetylmuramyl-tetrapeptide => L-alanine-D-glutamate-meso-2,6-diaminoheptanedioate-D-alanine + 1,6-anhydrous-N-Acetylmuramate  (cytosol)
   Genes: G_PA14_58670 [MT1_1142]
   MetaNetX MNXR95793

20. Murein D,D-endopeptidase (murein5px4p) (periplasm), EC 3.4.16.4, 3.4.21.-
   H2O + Two disacharide linked murein units, pentapeptide crosslinked tetrapeptide (A2pm->D-ala) (middle of chain) => Two linked disacharide pentapeptide and tetrapeptide murein units (uncrosslinked, middle of chain)  (periplasm)
   Genes: G_PA14_24690 [MT1_1993] or G_PA14_53020 [MT1_0266]
   MetaNetX MNXR101436

21. Murein D,D-endopeptidase (murein4px4px4p) (periplasm), EC 3.4.16.4, 3.4.21.-
   H2O + Three disacharide linked murein units (tetrapeptide crosslinked tetrapeptide (A2pm->D-ala) & tetrapeptide corsslinked tetrapeptide (A2pm->D-ala)) (middle of chain) => Three disacharide linked murein units (tetrapeptide crosslinked tetrapeptide (A2pm->D-ala), one uncrosslinked tetrapaptide) (middle of chain)  (periplasm)
   Genes: G_PA14_24690 [MT1_1993] or G_PA14_53020 [MT1_0266]
   MetaNetX MNXR143211

22. Murein lytic transglycosylase (murein4px4p4p) (periplasm), EC 3.2.1.-
   Three disacharide linked murein units (tetrapeptide crosslinked tetrapeptide (A2pm->D-ala), one uncrosslinked tetrapaptide) (middle of chain) => N-Acetyl-D-glucosamine(anhydrous)N-Acetylmuramyl-tetrapeptide + Two disacharide linked murein units, tetrapeptide corsslinked tetrapeptide (A2pm->D-ala) (middle of chain)  (periplasm)
   Genes: G_PA14_12080 [MT1_0949] or G_PA14_15720 [MT1_1531] or G_PA14_25000 [MT1_2819]
   MetaNetX MNXR143248

23. Murein D,D-endopeptidase (murein4px4p) (periplasm), EC 3.4.16.4, 3.4.21.-
   H2O + Two disacharide linked murein units, tetrapeptide corsslinked tetrapeptide (A2pm->D-ala) (middle of chain) => Two linked disacharide tetrapeptide murein units (uncrosslinked, middle of chain)  (periplasm)
   Genes: G_PA14_24690 [MT1_1993] or G_PA14_53020 [MT1_0266]
   MetaNetX MNXR143210

24. Murein lytic transglycosylase (murein4p4p) (periplasm), EC 3.2.1.-
   Two linked disacharide tetrapeptide murein units (uncrosslinked, middle of chain) => 2 N-Acetyl-D-glucosamine(anhydrous)N-Acetylmuramyl-tetrapeptide  (periplasm)
   Genes: G_PA14_12080 [MT1_0949] or G_PA14_15720 [MT1_1531] or G_PA14_25000 [MT1_2819]
   MetaNetX MNXR143245

25. Murein lytic transglycosylase (murein3p3p) (periplasm), EC 3.2.1.-
   Two linked disacharide tripeptide murein units (uncrosslinked, middle of chain) => 2 N-Acetyl-D-glucosamine(anhydrous)N-Acetylmuramyl-tripeptide  (periplasm)
   Genes: G_PA14_12080 [MT1_0949] or G_PA14_15720 [MT1_1531] or G_PA14_25000 [MT1_2819]
   MetaNetX MNXR143247